Pathway: Metabolic pathways - Acinetobacter calcoaceticus (part 5 of 8)
KEGG pathway acal01100
Organism: Acinetobacter calcoaceticus (Prokaryotes > Bacteria > other Gammaproteobacteria > Acinetobacter)
Derived from the reference map by orthology, which does not show that the pathway is active here.

Pyridoxal phosphate biosynthesis, erythrose-4P => pyridoxal-P (module M00124, partly present):
(6) 3-Amino-2-oxopropyl phosphate <=> Pyridoxine phosphate. 3-Amino-2-oxopropyl phosphate + 1-Deoxy-D-xylulose 5-phosphate <=> Pyridoxine phosphate + Orthophosphate + 2 H2O (R05838, EC 2.6.99.2). Catalysed by pyridoxine 5-phosphate synthase: BUM88_14740.
(7) Pyridoxine phosphate <=> Pyridoxal phosphate. Pyridoxine phosphate + Oxygen <=> Hydrogen peroxide + Pyridoxal phosphate (R00278, EC 1.4.3.5). Catalysed by pyridoxamine 5'-phosphate oxidase: BUM88_18775.

Thiamine biosynthesis, prokaryotes, AIR (+ DXP/glycine) => TMP/TPP (module M00895, partly present):
(1) Sulfur-carrier protein <=> Adenylyl-[sulfur-carrier protein]. Reaction R07459. No gene is listed for this step.
(2) Adenylyl-[sulfur-carrier protein] <=> Thiocarboxy-[sulfur-carrier protein]. Reaction R07461. No gene is listed for this step.
(3) New starting compound: Glycine <=> Iminoglycine. Glycine + Oxygen <=> Iminoglycine + Hydrogen peroxide (R07463, EC 1.4.3.19). Catalysed by glycine oxidase: BUM88_04285.
(4) 1-Deoxy-D-xylulose 5-phosphate + Iminoglycine + Thiocarboxy-[sulfur-carrier protein] <=> 2-[(2R,5Z)-2-Carboxy-4-methylthiazol-5(2H)-ylidene]ethyl phosphate. 1-Deoxy-D-xylulose 5-phosphate + Iminoglycine + Thiocarboxy-[sulfur-carrier protein] <=> 2-[(2R,5Z)-2-Carboxy-4-methylthiazol-5(2H)-ylidene]ethyl phosphate + Sulfur-carrier protein + 2 H2O (R10247, EC 2.8.1.10). Catalysed by thiazole synthase: BUM88_12980.
(5) 2-[(2R,5Z)-2-Carboxy-4-methylthiazol-5(2H)-ylidene]ethyl phosphate <=> 2-(2-Carboxy-4-methylthiazol-5-yl)ethyl phosphate. Reaction R09977. No gene is listed for this step.
(6) New starting compound: Aminoimidazole ribotide <=> 4-Amino-2-methyl-5-(phosphooxymethyl)pyrimidine. Aminoimidazole ribotide + S-Adenosyl-L-methionine <=> 4-Amino-2-methyl-5-(phosphooxymethyl)pyrimidine + 5'-Deoxyadenosine + L-Methionine + Formate + CO (R03472, EC 4.1.99.17). Catalysed by phosphomethylpyrimidine synthase: BUM88_01165.
(7) 4-Amino-2-methyl-5-(phosphooxymethyl)pyrimidine <=> 4-Amino-5-hydroxymethyl-2-methylpyrimidine diphosphate. Reaction R04509 (BUM88_03905), as in step 3 of module M00899.
(8) 4-Amino-5-hydroxymethyl-2-methylpyrimidine diphosphate + 2-(2-Carboxy-4-methylthiazol-5-yl)ethyl phosphate <=> Thiamin monophosphate. 4-Amino-5-hydroxymethyl-2-methylpyrimidine diphosphate + 2-(2-Carboxy-4-methylthiazol-5-yl)ethyl phosphate <=> Thiamin monophosphate + Diphosphate + CO2 (R10712, EC 2.5.1.3). Catalysed by thiamine-phosphate pyrophosphorylase: BUM88_13830, BUM88_14495.
(9) Thiamin monophosphate <=> Thiamin diphosphate. ATP + Thiamin monophosphate <=> ADP + Thiamin diphosphate (R00617, EC 2.7.4.16). Catalysed by thiamine-monophosphate kinase: BUM88_19150.

Tyrosine degradation, tyrosine => homogentisate (module M00044, partly present):
(1) L-Tyrosine <=> 3-(4-Hydroxyphenyl)pyruvate. L-Tyrosine + 2-Oxoglutarate <=> 3-(4-Hydroxyphenyl)pyruvate + L-Glutamate (R00734, EC 2.6.1.1, 2.6.1.57, 2.6.1.9). Catalysed by aspartate aminotransferase: BUM88_14040, BUM88_14705; histidinol-phosphate aminotransferase: BUM88_03130; aromatic-amino-acid transaminase: BUM88_00305.
(2) 3-(4-Hydroxyphenyl)pyruvate <=> Homogentisate. 3-(4-Hydroxyphenyl)pyruvate + Oxygen <=> Homogentisate + CO2 (R02521, EC 1.13.11.27). Catalysed by 4-hydroxyphenylpyruvate dioxygenase: BUM88_19265.
(3) Homogentisate <=> 4-Maleylacetoacetate. Reaction R02519. No gene is listed for this step.
(4) 4-Maleylacetoacetate <=> 4-Fumarylacetoacetate (R03181, EC 5.2.1.2). Catalysed by maleylacetoacetate isomerase: BUM88_19250.
(5) 4-Fumarylacetoacetate <=> Acetoacetate + Fumarate. Acetoacetate + Fumarate <=> 4-Fumarylacetoacetate + H2O (R01364, EC 3.7.1.2). Catalysed by fumarylacetoacetase: BUM88_19245.

Pantothenate biosynthesis, valine/L-aspartate => pantothenate (module M00119, partly present):
(1) L-Valine <=> 3-Methyl-2-oxobutanoic acid. Reaction R01214 (BUM88_16690), as in step 5 of module M00019.
(2) 3-Methyl-2-oxobutanoic acid <=> 2-Dehydropantoate. 5,10-Methylenetetrahydrofolate + 3-Methyl-2-oxobutanoic acid + H2O <=> Tetrahydrofolate + 2-Dehydropantoate (R01226, EC 2.1.2.11). Catalysed by 3-methyl-2-oxobutanoate hydroxymethyltransferase: BUM88_02870.
(3) 2-Dehydropantoate <=> (R)-Pantoate. Reaction R02472. No gene is listed for this step.
(4) New starting compound: L-Aspartate <=> beta-Alanine. L-Aspartate <=> beta-Alanine + CO2 (R00489, EC 4.1.1.11). Catalysed by aspartate 1-decarboxylase: BUM88_03930.
(5) (R)-Pantoate + beta-Alanine <=> Pantothenate. ATP + (R)-Pantoate + beta-Alanine <=> AMP + Diphosphate + Pantothenate (R02473, EC 6.3.2.1). Catalysed by pantoate--beta-alanine ligase: BUM88_02875.

GABA (gamma-Aminobutyrate) shunt (module M00027, partly present):
(1) L-Glutamate <=> 4-Aminobutanoate. Reaction R00261. No gene is listed for this step.
(2) 4-Aminobutanoate <=> Succinate semialdehyde. 4-Aminobutanoate + 2-Oxoglutarate <=> Succinate semialdehyde + L-Glutamate (R01648, EC 2.6.1.19). Catalysed by 4-aminobutyrate aminotransferase: BUM88_18530.
(3) Succinate semialdehyde <=> Succinate. Succinate semialdehyde + NAD+ + H2O <=> Succinate + NADH + H+ (R00713, EC 1.2.1.16). Catalysed by succinate-semialdehyde dehydrogenase / glutarate-semialdehyde dehydrogenase: gabD (BUM88_18525). Alternatively: Succinate semialdehyde + NADP+ + H2O <=> Succinate + NADPH + H+ (R00714, EC 1.2.1.16, 1.2.1.79). Catalysed by succinate-semialdehyde dehydrogenase / glutarate-semialdehyde dehydrogenase: gabD.

Methionine degradation (module M00035, partly present):
(1) L-Methionine <=> S-Adenosyl-L-methionine. Orthophosphate + Diphosphate + S-Adenosyl-L-methionine <=> ATP + L-Methionine + H2O (R00177, EC 2.5.1.6). Catalysed by S-adenosylmethionine synthetase: BUM88_08400.
(2) S-Adenosyl-L-methionine <=> S-Adenosyl-L-homocysteine. S-Adenosyl-L-methionine + DNA cytosine <=> S-Adenosyl-L-homocysteine + 5-Methylcytosine in DNA (R04858, EC 2.1.1.37). Catalysed by DNA (cytosine-5)-methyltransferase 1: BUM88_07965, BUM88_08030.
(3) S-Adenosyl-L-homocysteine <=> L-Homocysteine. S-Adenosyl-L-homocysteine + H2O <=> Adenosine + L-Homocysteine (R00192, EC 3.13.2.1). Catalysed by adenosylhomocysteinase: BUM88_13355.
(4) L-Serine + L-Homocysteine <=> L-Cystathionine. Reaction R01290. No gene is listed for this step.

C1-unit interconversion, prokaryotes (module M00140, partly present):
(1) Tetrahydrofolate <=> 5,10-Methylenetetrahydrofolate. 5,10-Methylenetetrahydrofolate + Glycine + H2O <=> Tetrahydrofolate + L-Serine (R00945, EC 2.1.2.1). Catalysed by glycine hydroxymethyltransferase: glyA (BUM88_13210).
(2) 5,10-Methylenetetrahydrofolate <=> 5,10-Methenyltetrahydrofolate. 5,10-Methylenetetrahydrofolate + NADP+ <=> 5,10-Methenyltetrahydrofolate + NADPH (R01220, EC 1.5.1.5). Catalysed by methylenetetrahydrofolate dehydrogenase (NADP+) / methenyltetrahydrofolate cyclohydrolase: BUM88_15410.
(3) 5,10-Methenyltetrahydrofolate <=> 10-Formyltetrahydrofolate. 5,10-Methenyltetrahydrofolate + H2O <=> 10-Formyltetrahydrofolate + H+ (R01655, EC 3.5.4.9). Catalysed by methylenetetrahydrofolate dehydrogenase (NADP+) / methenyltetrahydrofolate cyclohydrolase: BUM88_15410.
(4) 10-Formyltetrahydrofolate <=> Tetrahydrofolate. Reaction R00943. No gene is listed for this step.

Entner-Doudoroff pathway, glucose-6P => glyceraldehyde-3P + pyruvate (module M00008, partly present):
(1) beta-D-Glucose 6-phosphate <=> D-Glucono-1,5-lactone 6-phosphate. Reaction R02736. No gene is listed for this step.
(2) D-Glucono-1,5-lactone 6-phosphate <=> 6-Phospho-D-gluconate. Reaction R02035 (BUM88_12130), as in step 2 of module M00004.
(3) 6-Phospho-D-gluconate <=> 2-Dehydro-3-deoxy-6-phospho-D-gluconate. 6-Phospho-D-gluconate <=> 2-Dehydro-3-deoxy-6-phospho-D-gluconate + H2O (R02036, EC 4.2.1.12). Catalysed by phosphogluconate dehydratase: BUM88_02390.
(4) 2-Dehydro-3-deoxy-6-phospho-D-gluconate <=> D-Glyceraldehyde 3-phosphate + Pyruvate (R05605, EC 4.1.2.14). Catalysed by 2-dehydro-3-deoxyphosphogluconate aldolase / (4S)-4-hydroxy-2-oxoglutarate aldolase: BUM88_02395.

Assimilatory sulfate reduction, sulfate => H2S (module M00176, partly present):
(1) Sulfate <=> Adenylyl sulfate. ATP + Sulfate <=> Diphosphate + Adenylyl sulfate (R00529, EC 2.7.7.4). Catalysed by sulfate adenylyltransferase subunit 1: BUM88_04845; sulfate adenylyltransferase subunit 2: BUM88_04840.
(2) Adenylyl sulfate <=> 3'-Phosphoadenylyl sulfate. Reaction R00509. No gene is listed for this step.
(3) 3'-Phosphoadenylyl sulfate <=> Sulfite. Thioredoxin + 3'-Phosphoadenylyl sulfate <=> Thioredoxin disulfide + Sulfite + Adenosine 3',5'-bisphosphate (R02021, EC 1.8.4.8). Catalysed by phosphoadenosine phosphosulfate reductase: BUM88_15990.
(4) Sulfite <=> Hydrogen sulfide. Hydrogen sulfide + 3 NADP+ + 3 H2O <=> Sulfite + 3 NADPH + 3 H+ (R00858, EC 1.8.1.2). Catalysed by sulfite reductase (NADPH) flavoprotein alpha-component: BUM88_16120; sulfite reductase (NADPH) hemoprotein beta-component: BUM88_16390.

Isoleucine biosynthesis, pyruvate => 2-oxobutanoate (module M00535, partly present):
(1) Pyruvate <=> (R)-2-Methylmalate. Reaction R07399. No gene is listed for this step.
(2) (R)-2-Methylmalate <=> 2-Methylmaleate. (R)-2-Methylmalate <=> 2-Methylmaleate + H2O (R03896, EC 4.2.1.35). Catalysed by 3-isopropylmalate/(R)-2-methylmalate dehydratase large subunit: BUM88_02040; 3-isopropylmalate/(R)-2-methylmalate dehydratase small subunit: BUM88_02045.
(3) 2-Methylmaleate <=> D-erythro-3-Methylmalate. 2-Methylmaleate + H2O <=> D-erythro-3-Methylmalate (R03898, EC 4.2.1.35). Catalysed by 3-isopropylmalate/(R)-2-methylmalate dehydratase large subunit: BUM88_02040; 3-isopropylmalate/(R)-2-methylmalate dehydratase small subunit: BUM88_02045.
(4) D-erythro-3-Methylmalate <=> 2-Oxobutanoate. 2-Oxobutanoate + CO2 + NADH + H+ <=> D-erythro-3-Methylmalate + NAD+ (R00994, EC 1.1.1.85). Catalysed by 3-isopropylmalate dehydrogenase: BUM88_02055.

Assimilatory nitrate reduction, nitrate => ammonia (module M00531, partly present):
(1) Nitrate <=> Nitrite. Nitrite + Acceptor + H2O <=> Nitrate + Reduced acceptor (R00798, EC 1.7.99.-). Catalysed by assimilatory nitrate reductase catalytic subunit: BUM88_11460.
(2) Nitrite <=> Ammonia. Ammonia + 3 NAD+ + 2 H2O <=> Nitrite + 3 NADH + 3 H+ (R00787, EC 1.7.1.15, 1.7.1.4). Catalysed by nitrite reductase (NADH) large subunit: BUM88_11470; nitrite reductase [NAD(P)H] large subunit: BUM88_11465. Alternatively: Ammonia + 3 NADP+ + 2 H2O <=> Nitrite + 3 NADPH + 3 H+ (R00789, EC 1.7.1.4). Catalysed by nitrite reductase [NAD(P)H] large subunit: BUM88_11465.

Fatty acid biosynthesis, initiation (module M00082, partly present):
(1) Acetyl-CoA <=> Malonyl-CoA. ATP + Acetyl-CoA + HCO3- <=> ADP + Orthophosphate + Malonyl-CoA (R00742, EC 6.4.1.2). Catalysed by acetyl-CoA carboxylase, biotin carboxylase subunit: BUM88_11545; acetyl-CoA carboxylase carboxyl transferase subunit alpha: BUM88_02995; acetyl-CoA carboxylase carboxyl transferase subunit beta: BUM88_16495; acetyl-CoA carboxylase biotin carboxyl carrier protein: BUM88_11540; acetyl-CoA/propionyl-CoA/long-chain acyl-CoA carboxylase, biotin carboxylase, biotin carboxyl carrier protein: BUM88_06530.
(2) Malonyl-CoA <=> Malonyl-[acyl-carrier protein]. Malonyl-CoA + Acyl-carrier protein <=> CoA + Malonyl-[acyl-carrier protein] (R01626, EC 2.3.1.39). Catalysed by [acyl-carrier-protein] S-malonyltransferase: BUM88_03885.
(3) From the substrate of step 1: Acetyl-CoA <=> Acetyl-[acyl-carrier protein]. Reaction R01624. No gene is listed for this step.
(4) Acetyl-[acyl-carrier protein] + Malonyl-[acyl-carrier protein] <=> Acetoacetyl-[acp]. Reaction R04355 (BUM88_02570, BUM88_04065, BUM88_02585), as in step 1 of module M00083.

C10-C20 isoprenoid biosynthesis, bacteria (module M00364, partly present):
(1) Dimethylallyl diphosphate + Isopentenyl diphosphate <=> Geranyl diphosphate. Dimethylallyl diphosphate + Isopentenyl diphosphate <=> Diphosphate + Geranyl diphosphate (R01658, EC 2.5.1.1). Catalysed by farnesyl diphosphate synthase: BUM88_15880.
(2) Geranyl diphosphate + Isopentenyl diphosphate <=> trans,trans-Farnesyl diphosphate. Geranyl diphosphate + Isopentenyl diphosphate <=> Diphosphate + trans,trans-Farnesyl diphosphate (R02003, EC 2.5.1.10). Catalysed by farnesyl diphosphate synthase: BUM88_15880.
(3) trans,trans-Farnesyl diphosphate + Isopentenyl diphosphate <=> Geranylgeranyl diphosphate. Reaction R02061. No gene is listed for this step.

GABA biosynthesis, prokaryotes, putrescine => GABA (module M00136, partly present):
(1) Putrescine <=> gamma-L-Glutamylputrescine. ATP + L-Glutamate + Putrescine <=> ADP + Orthophosphate + gamma-L-Glutamylputrescine (R07414, EC 6.3.1.11). Catalysed by gamma-glutamylputrescine synthase: BUM88_12160.
(2) gamma-L-Glutamylputrescine <=> gamma-Glutamyl-gamma-aminobutyraldehyde. gamma-L-Glutamylputrescine + H2O + Oxygen <=> gamma-Glutamyl-gamma-aminobutyraldehyde + Ammonia + Hydrogen peroxide (R07415, EC 1.4.3.-). Catalysed by gamma-glutamylputrescine oxidase: BUM88_05255.
(3) gamma-Glutamyl-gamma-aminobutyraldehyde <=> 4-(L-gamma-Glutamylamino)butanoate. Reaction R07417 or R07418. No gene is listed for this step.
(4) 4-(L-gamma-Glutamylamino)butanoate <=> 4-Aminobutanoate. Reaction R07419. No gene is listed for this step.

Acylglycerol degradation (module M00098, partly present):
(1) Triacylglycerol <=> 1,2-Diacyl-sn-glycerol. Triacylglycerol + H2O <=> 1,2-Diacyl-sn-glycerol + Fatty acid (R02250, EC 3.1.1.3). Catalysed by triacylglycerol lipase: BUM88_17800.
(2) 1,2-Diacyl-sn-glycerol <=> 1-Acylglycerol. 1,2-Diacyl-sn-glycerol + H2O <=> 1-Acylglycerol + Fatty acid (R02687, EC 3.1.1.3). Catalysed by triacylglycerol lipase: BUM88_17800.
(3) 1-Acylglycerol <=> Glycerol. Reaction R01351. No gene is listed for this step.

UDP-Glc biosynthesis, Glc => UDP-Glc (module M00549, partly present):
(1) alpha-D-Glucose <=> alpha-D-Glucose 6-phosphate. Reaction R01786 or R02189. No gene is listed for this step.
(2) alpha-D-Glucose 6-phosphate <=> D-Glucose 1-phosphate. D-Glucose 1-phosphate <=> alpha-D-Glucose 6-phosphate (R00959, EC 5.4.2.2). Catalysed by phosphomannomutase / phosphoglucomutase: BUM88_04190.
(3) D-Glucose 1-phosphate <=> UDP-glucose. UTP + D-Glucose 1-phosphate <=> Diphosphate + UDP-glucose (R00289, EC 2.7.7.9). Catalysed by UTP--glucose-1-phosphate uridylyltransferase: BUM88_00260.

Galactose degradation, Leloir pathway, galactose => alpha-D-glucose-1P (module M00632, partly present):
(1) D-Galactose <=> alpha-D-Galactose (R10619, EC 5.1.3.3). Catalysed by aldose 1-epimerase: BUM88_04655.
(2) alpha-D-Galactose <=> alpha-D-Galactose 1-phosphate. Reaction R01092. No gene is listed for this step.
(3) alpha-D-Galactose 1-phosphate + UDP-glucose <=> UDP-alpha-D-galactose + D-Glucose 1-phosphate. Reaction R00955. No gene is listed for this step.
(4) UDP-alpha-D-galactose <=> UDP-glucose. UDP-glucose <=> UDP-alpha-D-galactose (R00291, EC 5.1.3.2). Catalysed by UDP-glucose 4-epimerase: BUM88_00275, BUM88_11385.

UDP-GalNAcA biosynthesis, UDP-GlcNAc => UDP-GalNAcA (module M01036, partly present):
(1) UDP-N-acetyl-alpha-D-glucosamine <=> UDP-N-acetyl-2-amino-2-deoxy-D-glucuronate. UDP-N-acetyl-alpha-D-glucosamine + 2 NAD+ + H2O <=> UDP-N-acetyl-2-amino-2-deoxy-D-glucuronate + 2 NADH + 2 H+ (R00421, EC 1.1.1.136). Catalysed by UDP-N-acetyl-D-glucosamine/UDP-N-acetyl-D-galactosamine dehydrogenase: BUM88_00190.
(2) UDP-N-acetyl-2-amino-2-deoxy-D-glucuronate <=> UDP-N-acetyl-D-galactosaminuronic acid. Reaction R08706. No gene is listed for this step.
(3) From the substrate of step 1: UDP-N-acetyl-alpha-D-glucosamine <=> UDP-N-acetyl-D-galactosamine. Reaction R00418. No gene is listed for this step.
(4) UDP-N-acetyl-D-galactosamine <=> UDP-N-acetyl-D-galactosaminuronic acid. UDP-N-acetyl-D-galactosamine + 2 NAD+ + H2O <=> UDP-N-acetyl-D-galactosaminuronic acid + 2 NADH + 2 H+ (R06894, EC 1.1.1.-). Catalysed by UDP-N-acetyl-D-glucosamine/UDP-N-acetyl-D-galactosamine dehydrogenase: BUM88_00190.

Dimethylsulfoniopropionate (DMSP) degradation, demethylation pathway, DMSP => methanethiol (module M00990, partly present):
(1) S,S-Dimethyl-beta-propiothetin <=> 3-(Methylthio)propanoate. Reaction R10333. No gene is listed for this step.
(2) 3-(Methylthio)propanoate <=> 3-(Methylthio)propanoyl-CoA. ATP + 3-(Methylthio)propanoate + CoA <=> AMP + Diphosphate + 3-(Methylthio)propanoyl-CoA (R10820, EC 6.2.1.44). Catalysed by 3-(methylthio)propionyl---CoA ligase: BUM88_02895.
(3) 3-(Methylthio)propanoyl-CoA <=> 3-(Methylthio)acryloyl-CoA. 3-(Methylthio)propanoyl-CoA + Acceptor <=> 3-(Methylthio)acryloyl-CoA + Reduced acceptor (R11130, EC 1.3.99.41). Catalysed by 3-(methylsulfanyl)propanoyl-CoA dehydrogenase: BUM88_16585, BUM88_16590, BUM88_17540.
(4) 3-(Methylthio)acryloyl-CoA <=> Methanethiol + Acetaldehyde. Reaction R10936. No gene is listed for this step.

Further reactions:
  3-Hydroxypropionyl-CoA <=> Propenoyl-CoA. 3-Hydroxypropionyl-CoA <=> Propenoyl-CoA + H2O (R03045, EC 4.2.1.17). Catalysed by enoyl-CoA hydratase: BUM88_00505, BUM88_06205, BUM88_07085; 3-hydroxyacyl-CoA dehydrogenase / enoyl-CoA hydratase / 3-hydroxybutyryl-CoA epimerase: BUM88_16420; 3-hydroxyacyl-CoA dehydrogenase / enoyl-CoA hydratase / 3-hydroxybutyryl-CoA epimerase / enoyl-CoA isomerase: BUM88_01440.
  Propanoyl-CoA <=> (S)-Methylmalonyl-CoA. ATP + Propanoyl-CoA + HCO3- <=> ADP + Orthophosphate + (S)-Methylmalonyl-CoA (R01859, EC 6.4.1.3). Catalysed by acetyl-CoA/propionyl-CoA/long-chain acyl-CoA carboxylase, biotin carboxylase, biotin carboxyl carrier protein: BUM88_06530.
  3-Oxo-OPC8-CoA <=> OPC6-CoA. OPC6-CoA + Acetyl-CoA <=> CoA + 3-Oxo-OPC8-CoA (R07891, EC 2.3.1.16). Catalysed by acetyl-CoA acyltransferase: BUM88_01435.
  3-Oxo-OPC6-CoA <=> OPC4-CoA. OPC4-CoA + Acetyl-CoA <=> CoA + 3-Oxo-OPC6-CoA (R07895, EC 2.3.1.16). Catalysed by acetyl-CoA acyltransferase: BUM88_01435.
  3-Oxo-OPC4-CoA <=> (+)-7-Isojasmonic acid CoA. (+)-7-Isojasmonic acid CoA + Acetyl-CoA <=> CoA + 3-Oxo-OPC4-CoA (R07899, EC 2.3.1.16). Catalysed by acetyl-CoA acyltransferase: BUM88_01435.
  2-Oxoglutarate <=> L-Glutamate. L-Glutamate + NADP+ + H2O <=> 2-Oxoglutarate + Ammonia + NADPH + H+ (R00248, EC 1.4.1.13, 1.4.1.3, 1.4.1.4). Catalysed by glutamate dehydrogenase (NAD(P)+): BUM88_17670; glutamate dehydrogenase (NADP+): BUM88_04970; glutamate synthase (NADPH) large chain: BUM88_17930; glutamate synthase (NADPH) small chain: BUM88_17925.
  D-Erythrose 4-phosphate + Glycerone phosphate <=> Sedoheptulose 1,7-bisphosphate. Sedoheptulose 1,7-bisphosphate <=> Glycerone phosphate + D-Erythrose 4-phosphate (R01829, EC 4.1.2.13). Catalysed by fructose-bisphosphate aldolase, class II: BUM88_08535.
  5'-Methylthioadenosine <=> 5-Methylthio-D-ribose. 5'-Methylthioadenosine + H2O <=> Adenine + 5-Methylthio-D-ribose (R01401, EC 3.2.2.9). Catalysed by adenosylhomocysteine nucleosidase: BUM88_00040, BUM88_03705.
  5'-Methylthioadenosine <=> S-Methyl-5-thio-D-ribose 1-phosphate. 5'-Methylthioadenosine + Orthophosphate <=> Adenine + S-Methyl-5-thio-D-ribose 1-phosphate (R01402, EC 2.4.2.28). Catalysed by purine-nucleoside/S-methyl-5'-thioadenosine phosphorylase / adenosine deaminase: BUM88_04000.
  4-Methylthio-2-oxobutanoic acid <=> L-Methionine. 4-Methylthio-2-oxobutanoic acid + L-Glutamate <=> L-Methionine + 2-Oxoglutarate (R07396, EC 2.6.1.57). Catalysed by aromatic-amino-acid transaminase: BUM88_00305.
  5-Oxopentanoate <=> Glutarate. 5-Oxopentanoate + NAD+ + H2O <=> Glutarate + NADH + H+ (R02401, EC 1.2.1.20). Catalysed by succinate-semialdehyde dehydrogenase / glutarate-semialdehyde dehydrogenase: gabD.
  Glutarate <=> Glutaryl-CoA. Glutarate + Succinyl-CoA <=> Glutaryl-CoA + Succinate (R13035, EC 2.8.3.-). Catalysed by glutaryl-CoA transferase: BUM88_03305, BUM88_07040.
  Glutaryl-CoA <=> Crotonoyl-CoA. Glutaryl-CoA + Electron-transferring flavoprotein <=> Crotonoyl-CoA + Reduced electron-transferring flavoprotein + CO2 (R02488, EC 1.3.8.6). Catalysed by glutaryl-CoA dehydrogenase: BUM88_03295.
  Chorismate <=> Isochorismate (R01717, EC 5.4.4.2). Catalysed by isochorismate synthase: BUM88_09545.
  L-Lysine <=> D-Lysine (R00460, EC 5.1.1.10). Catalysed by amino-acid racemase: BUM88_12555.
  Hydroxypyruvate <=> D-Glycerate. D-Glycerate + NAD+ <=> Hydroxypyruvate + NADH + H+ (R01388, EC 1.1.1.81). Catalysed by glyoxylate/hydroxypyruvate/2-ketogluconate reductase: BUM88_12890.
  D-Glycerate <=> 2-Phospho-D-glycerate. D-Glycerate + ATP <=> 2-Phospho-D-glycerate + ADP (R08572, EC 2.7.1.165). Catalysed by glycerate 2-kinase: BUM88_15195.
  2-Phosphoglycolate <=> Glycolate. 2-Phosphoglycolate + H2O <=> Glycolate + Orthophosphate (R01334, EC 3.1.3.18). Catalysed by phosphoglycolate phosphatase: BUM88_01270, BUM88_01965, BUM88_03910.
  Hydroxypyruvate <=> D-Glycerate. D-Glycerate + NADP+ <=> Hydroxypyruvate + NADPH + H+ (R01392, EC 1.1.1.79, 1.1.1.81). Catalysed by glyoxylate/hydroxypyruvate/2-ketogluconate reductase: BUM88_12890.
  Glycine <=> Ammonia. Glycine + Tetrahydrofolate + NAD+ <=> 5,10-Methylenetetrahydrofolate + Ammonia + CO2 + NADH + H+ (R01221, EC 1.4.1.27). Catalysed by dihydrolipoyl dehydrogenase: BUM88_09175, BUM88_15565, BUM88_16850; glycine cleavage system H protein: BUM88_08465.
  Uridine <=> alpha-D-Ribose 1-phosphate. Uridine + Orthophosphate <=> Uracil + alpha-D-Ribose 1-phosphate (R01876, EC 2.4.2.2). Catalysed by purine/pyrimidine-nucleoside phosphorylase: BUM88_01545.
  Demethylmenaquinol <=> Menaquinol. Demethylmenaquinol + S-Adenosyl-L-methionine <=> Menaquinol + S-Adenosyl-L-homocysteine (R09736, EC 2.1.1.163). Catalysed by demethylmenaquinone methyltransferase / 2-methoxy-6-polyprenyl-1,4-benzoquinol methylase: BUM88_01695.
  UDP-glucose <=> UDP-glucuronate. UDP-glucose + H2O + 2 NAD+ <=> UDP-glucuronate + 2 NADH + 2 H+ (R00286, EC 1.1.1.22). Catalysed by UDPglucose 6-dehydrogenase: BUM88_00265.
  trans-Cinnamate <=> cis-3-(3-Carboxyethenyl)-3,5-cyclohexadiene-1,2-diol. trans-Cinnamate + Oxygen + NADH + H+ <=> cis-3-(3-Carboxyethenyl)-3,5-cyclohexadiene-1,2-diol + NAD+ (R06783, EC 1.14.12.19). Catalysed by 3-phenylpropionate/trans-cinnamate dioxygenase ferredoxin reductase component: BUM88_04580; 3-phenylpropionate/trans-cinnamate dioxygenase ferredoxin component: BUM88_12525.
  Coproporphyrin III <=> Fe-coproporphyrin III. Fe-coproporphyrin III + 2 H+ <=> Coproporphyrin III + Fe2+ (R11329, EC 4.99.1.9). Catalysed by protoporphyrin/coproporphyrin ferrochelatase: BUM88_01845.
  L-Formylkynurenine <=> L-Kynurenine. L-Formylkynurenine + H2O <=> Formate + L-Kynurenine (R01959, EC 3.5.1.9). Catalysed by arylformamidase: BUM88_11195.
  3-Hydroxy-L-kynurenine <=> 3-Hydroxyanthranilate. 3-Hydroxy-L-kynurenine + H2O <=> 3-Hydroxyanthranilate + L-Alanine (R02668, EC 3.7.1.3). Catalysed by kynureninase: BUM88_11205.
  D-Mannose 6-phosphate <=> D-Mannose 1-phosphate (R01818, EC 5.4.2.8). Catalysed by phosphomannomutase: BUM88_00280; phosphomannomutase / phosphoglucomutase: BUM88_04190.
  L-Galactose <=> L-Galactono-1,4-lactone. L-Galactose + NAD+ <=> L-Galactono-1,4-lactone + NADH + H+ (R07675, EC 1.1.1.122). Catalysed by D-threo-aldose 1-dehydrogenase: BUM88_10070.
  Oxaloacetate <=> L-Aspartate. L-Aspartate + 2-Oxoglutarate <=> Oxaloacetate + L-Glutamate (R00355, EC 2.6.1.1). Catalysed by aspartate aminotransferase: BUM88_14040, BUM88_14705.
  Pyruvate <=> L-Alanine. L-Alanine + 2-Oxoglutarate <=> Pyruvate + L-Glutamate (R00258, EC 2.6.1.2). Catalysed by alanine-synthesizing transaminase: BUM88_07705.
  Anthraniloyl-CoA <=> 2-Methylquinolin-4-ol. Anthraniloyl-CoA + 2 Malonyl-CoA <=> 2-Methylquinolin-4-ol + 3 CO2 + 3 CoA (R12049, EC 2.3.1.-). Catalysed by acyl carrier protein: BUM88_02510, BUM88_02515, BUM88_03895.
  Indoleglycerol phosphate <=> Indole. Indoleglycerol phosphate <=> Indole + D-Glyceraldehyde 3-phosphate (R02340, EC 4.2.1.20). Catalysed by tryptophan synthase alpha chain: BUM88_16500; tryptophan synthase beta chain: BUM88_09120, BUM88_16525.
  Acetate <=> Acetyl-CoA. ATP + Acetate + CoA <=> AMP + Diphosphate + Acetyl-CoA (R00235, EC 6.2.1.1). Catalysed by acetyl-CoA synthetase: BUM88_00495, BUM88_18720.
  5,10-Methylenetetrahydrofolate <=> 5-Methyltetrahydrofolate. 5-Methyltetrahydrofolate + NAD+ <=> 5,10-Methylenetetrahydrofolate + NADH + H+ (R07168, EC 1.5.1.54). Catalysed by methylenetetrahydrofolate reductase (NADH): BUM88_10005, BUM88_13360.
  L-4-Hydroxyphenylglycine + L-Arginine + L-Serine <=> Nocardicin G. 5 ATP + 3 L-4-Hydroxyphenylglycine + L-Arginine + L-Serine + H2O <=> 5 AMP + 5 Diphosphate + Nocardicin G + L-4-Hydroxyphenylglycyl-L-arginine (R10880). Catalysed by MbtH protein: BUM88_09530.
  D-Glyceraldehyde 3-phosphate <=> 3-Phospho-D-glycerate. D-Glyceraldehyde 3-phosphate + NADP+ + H2O <=> 3-Phospho-D-glycerate + NADPH + H+ (R01058, EC 1.2.1.9). Catalysed by glyceraldehyde-3-phosphate dehydrogenase (NADP+): BUM88_02410.
  O-Phospho-L-serine <=> N-[(2S)-2-Amino-2-carboxyethyl]-L-glutamate. O-Phospho-L-serine + L-Glutamate <=> N-[(2S)-2-Amino-2-carboxyethyl]-L-glutamate + Orthophosphate (R11705, EC 2.5.1.140). Catalysed by N-(2-amino-2-carboxyethyl)-L-glutamate synthase: BUM88_11495.
  N-[(2S)-2-Amino-2-carboxyethyl]-L-glutamate <=> L-2,3-Diaminopropanoate. N-[(2S)-2-Amino-2-carboxyethyl]-L-glutamate + NAD+ + H2O <=> 2-Oxoglutarate + L-2,3-Diaminopropanoate + NADH + H+ (R11655, EC 1.5.1.51). Catalysed by N-[(2S)-2-amino-2-carboxyethyl]-L-glutamate dehydrogenase: BUM88_11500.
  2-[(L-Alanin-3-ylcarbamoyl)methyl]-3-(2-aminoethylcarbamoyl)-2-hydroxypropanoate <=> Staphyloferrin B. ATP + 2-[(L-Alanin-3-ylcarbamoyl)methyl]-3-(2-aminoethylcarbamoyl)-2-hydroxypropanoate + 2-Oxoglutarate <=> AMP + Diphosphate + Staphyloferrin B (R12312, EC 6.3.2.56). Catalysed by staphyloferrin B/achromobactin synthase: BUM88_11505.
  Thiamin monophosphate <=> Thiamine. Thiamin monophosphate + H2O <=> Thiamine + Orthophosphate (R02135, EC 3.1.3.100). Catalysed by ribosome biogenesis GTPase / thiamine phosphate phosphatase: BUM88_02615.
  L-Threonine <=> 2-Oxobutanoate. L-Threonine <=> 2-Oxobutanoate + Ammonia (R00996, EC 4.3.1.19). Catalysed by threonine dehydratase: BUM88_10975, BUM88_16075.
  S-Adenosyl-L-homocysteine <=> S-Ribosyl-L-homocysteine. S-Adenosyl-L-homocysteine + H2O <=> S-Ribosyl-L-homocysteine + Adenine (R00194, EC 3.2.2.9). Catalysed by adenosylhomocysteine nucleosidase: BUM88_00040, BUM88_03705.
  7,8-Dihydroneopterin 3'-triphosphate <=> 6-Pyruvoyltetrahydropterin. 7,8-Dihydroneopterin 3'-triphosphate <=> 6-Pyruvoyltetrahydropterin + Triphosphate (R04286, EC 4.2.3.12). Catalysed by 6-pyruvoyltetrahydropterin/6-carboxytetrahydropterin synthase: BUM88_08640.
  Ammonia <=> L-Glutamine. ATP + L-Glutamate + Ammonia <=> ADP + Orthophosphate + L-Glutamine (R00253, EC 6.3.1.2). Catalysed by glutamine synthetase: BUM88_13430, BUM88_14095.
  Very-long-chain acyl-CoA <=> Very-long-chain alpha-carboxyacyl-CoA. ATP + Very-long-chain acyl-CoA + HCO3- <=> ADP + Orthophosphate + Very-long-chain alpha-carboxyacyl-CoA (R13256, EC 6.4.1.-). Catalysed by acetyl-CoA/propionyl-CoA/long-chain acyl-CoA carboxylase, biotin carboxylase, biotin carboxyl carrier protein: BUM88_06530.
  (2R)-3-Sulfolactate <=> 3-Sulfopyruvate. (2R)-3-Sulfolactate + NAD+ <=> 3-Sulfopyruvate + NADH + H+ (R07136, EC 1.1.1.37). Catalysed by malate dehydrogenase: BUM88_17095.
  L-Aspartate 4-semialdehyde <=> L-2,4-Diaminobutanoate. L-Glutamate + L-Aspartate 4-semialdehyde <=> 2-Oxoglutarate + L-2,4-Diaminobutanoate (R06977, EC 2.6.1.76). Catalysed by diaminobutyrate-2-oxoglutarate transaminase: BUM88_13770, BUM88_14435.
  Propanoyl-CoA <=> Propenoyl-CoA. Electron-transferring flavoprotein + Propanoyl-CoA <=> Reduced electron-transferring flavoprotein + Propenoyl-CoA (R04432, EC 1.3.8.1). Catalysed by butyryl-CoA dehydrogenase: BUM88_00500.
  3-Oxopropanoate <=> Acetyl-CoA. 3-Oxopropanoate + CoA + NAD+ <=> Acetyl-CoA + CO2 + NADH + H+ (R00705, EC 1.2.1.18, 1.2.1.27). Catalysed by malonate-semialdehyde dehydrogenase (acetylating) / methylmalonate-semialdehyde dehydrogenase: BUM88_00485, BUM88_10180.
  3-Oxopropanoate <=> Acetyl-CoA. 3-Oxopropanoate + CoA + NADP+ <=> Acetyl-CoA + CO2 + NADPH + H+ (R00706, EC 1.2.1.18). Catalysed by malonate-semialdehyde dehydrogenase (acetylating) / methylmalonate-semialdehyde dehydrogenase: BUM88_00485, BUM88_10180.
  Reduced FMN <=> FMN. Reduced FMN + NAD+ <=> FMN + NADH + H+ (R05705, EC 1.5.1.36). Catalysed by 4-hydroxyphenylacetate 3-hydroxylase, reductase component: BUM88_10670.
  5-Carboxymethyl-2-hydroxymuconate <=> 5-Carboxy-2-oxohept-3-enedioate (R04379, EC 5.3.3.10). Catalysed by 5-carboxymethyl-2-hydroxymuconate isomerase: BUM88_11945.
  Acetoacetate <=> (R)-3-Hydroxybutanoate. (R)-3-Hydroxybutanoate + NAD+ <=> Acetoacetate + NADH + H+ (R01361, EC 1.1.1.30). Catalysed by 3-hydroxybutyrate dehydrogenase: BUM88_09415.
  1-Dephospho-KDO2-lipid A <=> 1-PEtN-KDO2-lipid A. Phosphatidylethanolamine + 1-Dephospho-KDO2-lipid A <=> Diacylglycerol + 1-PEtN-KDO2-lipid A (R12202, EC 2.7.8.43). Catalysed by lipid A ethanolaminephosphotransferase: BUM88_15835.
  GTP <=> (8S)-3',8-Cyclo-7,8-dihydroguanosine 5'-triphosphate. GTP + S-Adenosyl-L-methionine + Reduced acceptor <=> (8S)-3',8-Cyclo-7,8-dihydroguanosine 5'-triphosphate + 5'-Deoxyadenosine + L-Methionine + Acceptor (R09394, EC 4.1.99.22). Catalysed by GTP 3',8-cyclase: BUM88_11445.
  Precursor Z <=> Molybdopterin. Precursor Z + 2 Thiocarboxy-[sulfur-carrier protein] <=> Molybdopterin + 2 Sulfur-carrier protein (R09395, EC 2.8.1.12). Catalysed by molybdopterin synthase catalytic subunit: BUM88_11435.
